Thiamine metabolism in Corynebacterium glutamicum ATCC 13032
Subsystem of KBase model GCF_000011325.1, a genome-scale metabolic model of Corynebacterium glutamicum ATCC 13032. It holds 7 reactions and 7 genes.
The model file names no subsystems; reactions are grouped by the subsystem or pathway that their identifiers have in BiGG, VMH, KEGG or MetaCyc, so a group may be only a fragment of its pathway.

1. ATP:4-amino-5-hydroxymethyl-2-methylpyrimidine 5-phosphotransferase (rxn02484_c0), EC 2.7.1.49
   ATP + Toxopyrimidine <=> ADP + H+ + 4-Amino-5-phosphomethyl-2-methylpyrimidine  (cytosol)
   Genes: CGL_RS07320 [NCgl1407] and CGL_RS15275 [NCgl2966]

2. ATP:4-amino-2-methyl-5-phosphomethylpyrimidine phosphotransferase (rxn03108_c0), EC 2.7.4.7
   ATP + H+ + 4-Amino-5-phosphomethyl-2-methylpyrimidine <=> ADP + 4-Amino-2-methyl-5-diphosphomethylpyrimidine  (cytosol)
   Genes: CGL_RS07320 [NCgl1407] and CGL_RS15275 [NCgl2966]

3. 2-methyl-4-amino-5-hydroxymethylpyrimidine-diphosphate:4-methyl-5-(2-phosphoethyl)-thiazole 2-methyl-4-aminopyridine-5-methenyltransferase (rxn02305_c0), EC 2.5.1.3
   4-Methyl-5--2-phosphoethyl-thiazole + 4-Amino-2-methyl-5-diphosphomethylpyrimidine <=> PPi + Thiamine phosphate  (cytosol)
   Genes: CGL_RS10130 [NCgl1961]

4. ATP:thiamin-phosphate phosphotransferase (rxn00438_c0), EC 2.7.4.16
   ATP + H+ + Thiamine phosphate <=> ADP + TPP  (cytosol)
   Genes: CGL_RS06585 [NCgl1269]

5. glycine oxidase (rxn07295_c0), EC 1.4.3.19
   Glycine => 3 H+ + Iminoglycine  (cytosol)
   Genes: thiO [NCgl1962]

6. 1-Deoxy-D-xylulose-5-phosphate pyruvate-lyase (carboxylating) (rxn03909_c0), EC 2.2.1.7
   Pyruvate + H+ + Glyceraldehyde3-phosphate => CO2 + 1-deoxy-D-xylulose5-phosphate  (cytosol)
   Genes: dxs [NCgl1827]

7. ATP:4-methyl-5-(2-hydroxyethyl)-thiazole 2-phosphotransferase (rxn03075_c0), EC 2.7.1.50
   ATP + 4-Methyl-5--2-hydroxyethyl-thiazole <=> ADP + H+ + 4-Methyl-5--2-phosphoethyl-thiazole  (cytosol)
   Genes: thiM [NCgl1408]